Citric Acid Cycle in an organism or community that the file does not name
Subsystem of ModelinRefCondition_dhf_c (bgoli/cbmpy-dev), a genome-scale metabolic model of an organism or community that the file does not name. It holds 7 reactions.
The model file names no subsystems; reactions are grouped by the subsystem or pathway that their identifiers have in BiGG, VMH, KEGG or MetaCyc, so a group may be only a fragment of its pathway.

1. isocitrate dehydrogenase (NADP) (ICDHy)
   NADP+ + Isocitrate → CO2 + NADPH + 2-Oxoglutarate  (cytosol)

2. 2 oxoglutarate decarboxylase (OXGDC), EC 4.1.1.71
   2-Oxoglutarate + H+ → CO2 + Succinic semialdehyde  (cytosol)

3. Succinate dehydrogenase (SUCD1), EC 1.3.5.1
   Succinate [cytosol] + FAD [cytosol] ⇌ FADH2 [extracellular space] + Fumarate [cytosol]

4. fumarase (FUM), EC 4.2.1.2
   H2O + Fumarate ⇌ L-Malate  (cytosol)

5. malate dehydrogenase (MDH), EC 1.1.1.299, 1.1.1.37
   NAD+ + L-Malate ⇌ H+ + NADH + Oxaloacetate  (cytosol)

6. citrate synthase (CS), EC 2.3.3.1, 2.3.3.16, 2.3.3.3
   H2O + Acetyl-CoA + Oxaloacetate → H+ + CoA + Citrate  (cytosol)

7. succinyl-CoA synthetase (ADP-forming) (SUCOAS), EC 6.2.1.5
   ATP + CoA + Succinate ⇌ ADP + Phosphate + Succinyl-CoA  (cytosol)